Pathway: Microbial metabolism in diverse environments - Yersinia aleksiciae (part 1 of 2)
KEGG pathway yak01120
Organism: Yersinia aleksiciae (Prokaryotes > Bacteria > Enterobacteria > Yersinia)
Genes are placed on KEGG's reference pathway by orthology. The organism may not use every step.
Class: Pathway map

## Pentose phosphate pathway, non-oxidative phase, fructose-6P => ribose-5P (module M00007, complete in this genome)
1. D-Fructose 6-phosphate + D-Glyceraldehyde 3-phosphate <=> D-Erythrose 4-phosphate + D-Xylulose 5-phosphate (R01067, EC 2.2.1.1). Catalysed by transketolase: ACZ76_05220, ACZ76_13300, ACZ76_13305.
2. D-Erythrose 4-phosphate + D-Fructose 6-phosphate <=> Sedoheptulose 7-phosphate + D-Glyceraldehyde 3-phosphate. Sedoheptulose 7-phosphate + D-Glyceraldehyde 3-phosphate <=> D-Erythrose 4-phosphate + D-Fructose 6-phosphate (R08575, EC 2.2.1.2). Catalysed by transaldolase: ACZ76_12170.
3. Sedoheptulose 7-phosphate + D-Glyceraldehyde 3-phosphate <=> D-Ribose 5-phosphate + D-Xylulose 5-phosphate (R01641, EC 2.2.1.1). Catalysed by transketolase: ACZ76_05220, ACZ76_13300, ACZ76_13305.
4. D-Xylulose 5-phosphate <=> D-Ribulose 5-phosphate. D-Ribulose 5-phosphate <=> D-Xylulose 5-phosphate (R01529, EC 5.1.3.1). Catalysed by ribulose-phosphate 3-epimerase: ACZ76_08015.
5. D-Ribulose 5-phosphate <=> D-Ribose 5-phosphate. D-Ribose 5-phosphate <=> D-Ribulose 5-phosphate (R01056, EC 5.3.1.6). Catalysed by ribose 5-phosphate isomerase A: ACZ76_05170; ribose 5-phosphate isomerase B: ACZ76_12930.

## Assimilatory sulfate reduction, sulfate => H2S (module M00176, complete in this genome)
1. Sulfate <=> Adenylyl sulfate. ATP + Sulfate <=> Diphosphate + Adenylyl sulfate (R00529, EC 2.7.7.4). Catalysed by sulfate adenylyltransferase subunit 1: cysN (ACZ76_12915); sulfate adenylyltransferase subunit 2: ACZ76_12910.
2. Adenylyl sulfate <=> 3'-Phosphoadenylyl sulfate. ATP + Adenylyl sulfate <=> ADP + 3'-Phosphoadenylyl sulfate (R00509, EC 2.7.1.25). Catalysed by adenylylsulfate kinase: ACZ76_12920.
3. 3'-Phosphoadenylyl sulfate <=> Sulfite. Thioredoxin + 3'-Phosphoadenylyl sulfate <=> Thioredoxin disulfide + Sulfite + Adenosine 3',5'-bisphosphate (R02021, EC 1.8.4.8). Catalysed by phosphoadenosine phosphosulfate reductase: ACZ76_12885.
4. Sulfite <=> Hydrogen sulfide. Hydrogen sulfide + 3 NADP+ + 3 H2O <=> Sulfite + 3 NADPH + 3 H+ (R00858, EC 1.8.1.2). Catalysed by sulfite reductase (NADPH) flavoprotein alpha-component: cysJ (ACZ76_12875); sulfite reductase (NADPH) hemoprotein beta-component: ACZ76_12880.

## Dissimilatory nitrate reduction, nitrate => ammonia (module M00530, complete in this genome)
1. Nitrate => Nitrite. Nitrite + Acceptor + H2O <=> Nitrate + Reduced acceptor (R00798, EC 1.7.99.-). Catalysed by nitrate reductase (cytochrome): ACZ76_03345; nitrate reductase (cytochrome), electron transfer subunit: napB (ACZ76_03340). Alternatively: 2 Ferrocytochrome + Nitrate <=> 2 Ferricytochrome + Nitrite + H2O (R03071, EC 1.9.6.1). Catalysed by nitrate reductase (cytochrome): ACZ76_03345.
2. Nitrite <=> Ammonia. Ammonia + 3 NAD+ + 2 H2O <=> Nitrite + 3 NADH + 3 H+ (R00787, EC 1.7.1.15). Catalysed by nitrite reductase (NADH) large subunit: ACZ76_07985; nitrite reductase (NADH) small subunit: nirD (ACZ76_07990). Alternatively: Ammonia + 2 H2O + 6 Ferricytochrome c <=> Nitrite + 6 Ferrocytochrome c + 6 H+ (R05712, EC 1.7.2.2). Catalysed by nitrite reductase (cytochrome c-552): nrfA (ACZ76_16825).

## Phosphate acetyltransferase-acetate kinase pathway, acetyl-CoA => acetate (module M00579, complete in this genome)
1. Acetyl-CoA <=> Acetyl phosphate. Acetyl-CoA + Orthophosphate <=> CoA + Acetyl phosphate (R00230, EC 2.3.1.8). Catalysed by phosphate acetyltransferase: ACZ76_15445.
2. Acetyl phosphate <=> Acetate. ATP + Acetate <=> ADP + Acetyl phosphate (R00315, EC 2.7.2.1). Catalysed by acetate kinase: ACZ76_15450.

## CAM (Crassulacean acid metabolism), dark (module M00168, complete in this genome)
1. Phosphoenolpyruvate + CO2 <=> Oxaloacetate. Orthophosphate + Oxaloacetate <=> H2O + Phosphoenolpyruvate + CO2 (R00345, EC 4.1.1.31). Catalysed by phosphoenolpyruvate carboxylase: ACZ76_09750.
2. Oxaloacetate <=> (S)-Malate. (S)-Malate + NAD+ <=> Oxaloacetate + NADH + H+ (R00342, EC 1.1.1.37). Catalysed by malate dehydrogenase: ACZ76_11360.

## Pentose phosphate pathway (Pentose phosphate cycle) (module M00004, partly present)
1. beta-D-Glucose 6-phosphate <=> D-Glucono-1,5-lactone 6-phosphate. Reaction R02736 or R10907. No gene is listed for this step.
2. D-Glucono-1,5-lactone 6-phosphate <=> 6-Phospho-D-gluconate. D-Glucono-1,5-lactone 6-phosphate + H2O <=> 6-Phospho-D-gluconate (R02035, EC 3.1.1.31). Catalysed by 6-phosphogluconolactonase: ACZ76_02570, ACZ76_06760.
3. 6-Phospho-D-gluconate <=> D-Ribulose 5-phosphate. 6-Phospho-D-gluconate + NADP+ <=> D-Ribulose 5-phosphate + CO2 + NADPH + H+ (R01528, EC 1.1.1.44). Catalysed by 6-phosphogluconate dehydrogenase: ACZ76_01875. Alternatively: 6-Phospho-D-gluconate + NAD+ <=> D-Ribulose 5-phosphate + CO2 + NADH + H+ (R10221, EC 1.1.1.343). Catalysed by 6-phosphogluconate dehydrogenase: ACZ76_01875.
4. D-Ribulose 5-phosphate <=> D-Xylulose 5-phosphate. Reaction R01529 (ACZ76_08015), as in step 4 of module M00007.
5. From the product of step 3: D-Ribulose 5-phosphate <=> D-Ribose 5-phosphate. Reaction R01056 (ACZ76_05170, ACZ76_12930), as in step 5 of module M00007.
6. D-Ribose 5-phosphate + D-Xylulose 5-phosphate <=> Sedoheptulose 7-phosphate + D-Glyceraldehyde 3-phosphate. Reaction R01641 (ACZ76_05220, ACZ76_13300, ACZ76_13305), as in step 3 of module M00007.
7. Sedoheptulose 7-phosphate + D-Glyceraldehyde 3-phosphate <=> D-Erythrose 4-phosphate + D-Fructose 6-phosphate. Reaction R08575 (ACZ76_12170), as in step 2 of module M00007.
8. D-Erythrose 4-phosphate + D-Xylulose 5-phosphate <=> D-Fructose 6-phosphate + D-Glyceraldehyde 3-phosphate. Reaction R01067 (ACZ76_05220, ACZ76_13300, ACZ76_13305), as in step 1 of module M00007.
9. D-Fructose 6-phosphate <=> alpha-D-Glucose 6-phosphate. alpha-D-Glucose 6-phosphate <=> D-Fructose 6-phosphate (R13199, EC 5.3.1.9). Catalysed by glucose-6-phosphate isomerase: pgi (ACZ76_07300); glucose-6-phosphate isomerase, archaeal: ACZ76_14475, ACZ76_14480.
10. alpha-D-Glucose 6-phosphate <=> beta-D-Glucose 6-phosphate (R02739, EC 5.3.1.9). Catalysed by glucose-6-phosphate isomerase: pgi; glucose-6-phosphate isomerase, archaeal: ACZ76_14475, ACZ76_14480.

## Reductive pentose phosphate cycle (Calvin cycle) (module M00165, partly present)
1. CO2 + D-Ribulose 1,5-bisphosphate <=> 3-Phospho-D-glycerate. Reaction R00024. No gene is listed for this step.
2. 3-Phospho-D-glycerate <=> 3-Phospho-D-glyceroyl phosphate. ATP + 3-Phospho-D-glycerate <=> ADP + 3-Phospho-D-glyceroyl phosphate (R01512, EC 2.7.2.3). Catalysed by phosphoglycerate kinase: ACZ76_05205.
3. 3-Phospho-D-glyceroyl phosphate <=> D-Glyceraldehyde 3-phosphate. Reaction R01061 or R01063. No gene is listed for this step.
4. D-Glyceraldehyde 3-phosphate <=> Glycerone phosphate (R01015, EC 5.3.1.1). Catalysed by triosephosphate isomerase (TIM): ACZ76_09645.
5. D-Glyceraldehyde 3-phosphate + Glycerone phosphate <=> D-Fructose 1,6-bisphosphate. D-Fructose 1,6-bisphosphate <=> Glycerone phosphate + D-Glyceraldehyde 3-phosphate (R01068, EC 4.1.2.13). Catalysed by fructose-bisphosphate aldolase, class II: ACZ76_05200.
6. D-Fructose 1,6-bisphosphate <=> D-Fructose 6-phosphate. D-Fructose 1,6-bisphosphate + H2O <=> D-Fructose 6-phosphate + Orthophosphate (R00762, EC 3.1.3.11). Catalysed by fructose-1,6-bisphosphatase II: ACZ76_09735; fructose-1,6-bisphosphatase I: ACZ76_11340.
7. D-Fructose 6-phosphate + D-Glyceraldehyde 3-phosphate <=> D-Erythrose 4-phosphate + D-Xylulose 5-phosphate. Reaction R01067 (ACZ76_05220, ACZ76_13300, ACZ76_13305), as in step 1 of module M00007.
8. D-Erythrose 4-phosphate + Glycerone phosphate <=> Sedoheptulose 1,7-bisphosphate. Sedoheptulose 1,7-bisphosphate <=> Glycerone phosphate + D-Erythrose 4-phosphate (R01829, EC 4.1.2.13). Catalysed by fructose-bisphosphate aldolase, class II: ACZ76_05200.
9. From the product of step 7: D-Erythrose 4-phosphate + D-Fructose 6-phosphate <=> Sedoheptulose 7-phosphate + D-Glyceraldehyde 3-phosphate. Reaction R08575 (ACZ76_12170), as in step 2 of module M00007.
10. From the product of step 8: Sedoheptulose 1,7-bisphosphate <=> Sedoheptulose 7-phosphate. Reaction R01845. No gene is listed for this step.
11. Sedoheptulose 7-phosphate + D-Glyceraldehyde 3-phosphate <=> D-Ribose 5-phosphate + D-Xylulose 5-phosphate. Reaction R01641 (ACZ76_05220, ACZ76_13300, ACZ76_13305), as in step 3 of module M00007.
12. D-Ribose 5-phosphate <=> D-Ribulose 5-phosphate. Reaction R01056 (ACZ76_05170, ACZ76_12930), as in step 5 of module M00007.
13. From the product of step 11: D-Xylulose 5-phosphate <=> D-Ribulose 5-phosphate. Reaction R01529 (ACZ76_08015), as in step 4 of module M00007.
14. D-Ribulose 5-phosphate <=> D-Ribulose 1,5-bisphosphate. Reaction R01523. No gene is listed for this step.

## Reductive citrate cycle (Arnon-Buchanan cycle) (module M00173, partly present)
1. Acetyl-CoA <=> Pyruvate. Reaction R01196 or R10866. No gene is listed for this step.
2. Pyruvate <=> Phosphoenolpyruvate. Reaction R00199 or R00206. No gene is listed for this step.
3. Phosphoenolpyruvate <=> Oxaloacetate. Reaction R00345 (ACZ76_09750), as in step 1 of module M00168.
4. Oxaloacetate <=> (S)-Malate. Reaction R00342 (ACZ76_11360), as in step 2 of module M00168.
5. (S)-Malate <=> Fumarate. (S)-Malate <=> Fumarate + H2O (R01082, EC 4.2.1.2). Catalysed by fumarate hydratase, class I: ACZ76_13210.
6. Fumarate <=> Succinate. Quinone + Succinate <=> Hydroquinone + Fumarate (R02164, EC 1.3.5.1). Catalysed by succinate dehydrogenase flavoprotein subunit: sdhA (ACZ76_15230); succinate dehydrogenase iron-sulfur subunit: sdhB (ACZ76_15235); succinate dehydrogenase cytochrome b subunit: ACZ76_15220; succinate dehydrogenase membrane anchor subunit: sdhD (ACZ76_15225); succinate dehydrogenase flavoprotein subunit: ACZ76_11065; succinate dehydrogenase iron-sulfur subunit: ACZ76_11060; succinate dehydrogenase subunit C: ACZ76_11055; succinate dehydrogenase subunit D: ACZ76_11050.
7. Succinate <=> Succinyl-CoA. ATP + Succinate + CoA <=> ADP + Orthophosphate + Succinyl-CoA (R00405, EC 6.2.1.5). Catalysed by succinyl-CoA synthetase alpha subunit: ACZ76_15255; succinyl-CoA synthetase beta subunit: sucC (ACZ76_15250).
8. Succinyl-CoA <=> 2-Oxoglutarate. Reaction R01197. No gene is listed for this step.
9. 2-Oxoglutarate <=> Isocitrate. Isocitrate + NADP+ <=> 2-Oxoglutarate + CO2 + NADPH + H+ (R00267, EC 1.1.1.42). Catalysed by isocitrate dehydrogenase: ACZ76_17450.
10. Isocitrate <=> cis-Aconitate. Isocitrate <=> cis-Aconitate + H2O (R01900, EC 4.2.1.3). Catalysed by aconitate hydratase 2 / 2-methylisocitrate dehydratase: ACZ76_12625.
11. cis-Aconitate <=> Citrate. Citrate <=> cis-Aconitate + H2O (R01325, EC 4.2.1.3). Catalysed by aconitate hydratase 2 / 2-methylisocitrate dehydratase: ACZ76_12625.
12. Citrate <=> (3S)-Citryl-CoA. Reaction R01322. No gene is listed for this step.
13. (3S)-Citryl-CoA <=> Oxaloacetate + Acetyl-CoA. Reaction R00354. No gene is listed for this step.

## Galacturonate degradation, bacteria, galacturonate => pyruvate + glyceraldehyde-3P (module M00631, partly present)
1. D-Galacturonate <=> D-Tagaturonate (R01983, EC 5.3.1.12). Catalysed by glucuronate isomerase: ACZ76_06390.
2. D-Tagaturonate <=> D-Altronate. D-Altronate + NAD+ <=> D-Tagaturonate + NADH + H+ (R02555, EC 1.1.1.58). Catalysed by tagaturonate reductase: ACZ76_06385.
3. D-Altronate <=> 2-Dehydro-3-deoxy-D-gluconate. D-Altronate <=> 2-Dehydro-3-deoxy-D-gluconate + H2O (R01540, EC 4.2.1.7). Catalysed by altronate hydrolase: ACZ76_06380.
4. 2-Dehydro-3-deoxy-D-gluconate <=> 2-Dehydro-3-deoxy-6-phospho-D-gluconate. ATP + 2-Dehydro-3-deoxy-D-gluconate <=> ADP + 2-Dehydro-3-deoxy-6-phospho-D-gluconate (R01541, EC 2.7.1.45). Catalysed by 2-dehydro-3-deoxygluconokinase: ACZ76_08480.
5. 2-Dehydro-3-deoxy-6-phospho-D-gluconate <=> Pyruvate + D-Glyceraldehyde 3-phosphate. Reaction R05605. No gene is listed for this step.

## Further reactions
* Acetyl-CoA <=> Malonyl-CoA. ATP + Acetyl-CoA + HCO3- <=> ADP + Orthophosphate + Malonyl-CoA (R00742, EC 6.4.1.2). Catalysed by acetyl-CoA carboxylase, biotin carboxylase subunit: ACZ76_06930; acetyl-CoA carboxylase carboxyl transferase subunit alpha: ACZ76_04570; acetyl-CoA carboxylase carboxyl transferase subunit beta: ACZ76_02645; acetyl-CoA carboxylase biotin carboxyl carrier protein: ACZ76_06925.
* 3-Hydroxypropionyl-CoA <=> Propenoyl-CoA. 3-Hydroxypropionyl-CoA <=> Propenoyl-CoA + H2O (R03045, EC 4.2.1.17). Catalysed by 3-hydroxyacyl-CoA dehydrogenase / enoyl-CoA hydratase / 3-hydroxybutyryl-CoA epimerase: fadJ (ACZ76_02780); 3-hydroxyacyl-CoA dehydrogenase / enoyl-CoA hydratase / 3-hydroxybutyryl-CoA epimerase / enoyl-CoA isomerase: fadB (ACZ76_10570).
* Propenoyl-CoA <=> Propanoyl-CoA. Propanoyl-CoA + NADP+ <=> Propenoyl-CoA + NADPH + H+ (R00919, EC 1.3.1.-). Catalysed by acrylyl-CoA reductase (NADPH): ACZ76_06905.
* Crotonoyl-CoA <=> (S)-3-Hydroxybutanoyl-CoA. (S)-3-Hydroxybutanoyl-CoA <=> Crotonoyl-CoA + H2O (R03026, EC 4.2.1.17). Catalysed by 3-hydroxyacyl-CoA dehydrogenase / enoyl-CoA hydratase / 3-hydroxybutyryl-CoA epimerase: fadJ; 3-hydroxyacyl-CoA dehydrogenase / enoyl-CoA hydratase / 3-hydroxybutyryl-CoA epimerase / enoyl-CoA isomerase: fadB.
* (S)-3-Hydroxybutanoyl-CoA <=> Acetoacetyl-CoA. (S)-3-Hydroxybutanoyl-CoA + NAD+ <=> Acetoacetyl-CoA + NADH + H+ (R01975, EC 1.1.1.35). Catalysed by 3-hydroxyacyl-CoA dehydrogenase / enoyl-CoA hydratase / 3-hydroxybutyryl-CoA epimerase: fadJ; 3-hydroxyacyl-CoA dehydrogenase / enoyl-CoA hydratase / 3-hydroxybutyryl-CoA epimerase / enoyl-CoA isomerase: fadB.
* Acetoacetyl-CoA <=> Acetyl-CoA. 2 Acetyl-CoA <=> CoA + Acetoacetyl-CoA (R00238, EC 2.3.1.16). Catalysed by acetyl-CoA acyltransferase: ACZ76_02785, fadA (ACZ76_10565).
* 2-Hydroxymuconate <=> gamma-Oxalocrotonate (R03966, EC 5.3.2.6). Catalysed by 4-oxalocrotonate tautomerase: ACZ76_08475.
* 2-Hydroxy-5-methyl-cis,cis-muconate <=> 2-Oxo-5-methyl-cis-muconate (R05389, EC 5.3.2.6). Catalysed by 4-oxalocrotonate tautomerase: ACZ76_08475.
* Oxaloacetate + Acetyl-CoA <=> Citrate. Citrate + CoA <=> Acetyl-CoA + H2O + Oxaloacetate (R00351, EC 2.3.3.1). Catalysed by citrate synthase: gltA (ACZ76_15215).
* Isocitrate <=> Oxalosuccinate. Isocitrate + NADP+ <=> Oxalosuccinate + NADPH + H+ (R01899, EC 1.1.1.42). Catalysed by isocitrate dehydrogenase: ACZ76_17450.
* Oxalosuccinate <=> 2-Oxoglutarate. Oxalosuccinate <=> 2-Oxoglutarate + CO2 (R00268, EC 1.1.1.42). Catalysed by isocitrate dehydrogenase: ACZ76_17450.
* 2-Oxoglutarate <=> L-Glutamate. L-Glutamate + NADP+ + H2O <=> 2-Oxoglutarate + Ammonia + NADPH + H+ (R00248, EC 1.4.1.13, 1.4.1.4). Catalysed by glutamate dehydrogenase (NADP+): ACZ76_08420; glutamate synthase (NADPH) large chain: gltB (ACZ76_06555); glutamate synthase (NADPH) small chain: ACZ76_06560.
* 5-Oxopentanoate <=> Glutarate. 5-Oxopentanoate + NAD+ + H2O <=> Glutarate + NADH + H+ (R02401, EC 1.2.1.20). Catalysed by succinate-semialdehyde dehydrogenase / glutarate-semialdehyde dehydrogenase: gabD (ACZ76_06835).
* L-Lysine <=> D-Lysine (R00460, EC 5.1.1.10). Catalysed by amino-acid racemase: ACZ76_02715.
* 2-Oxoadipate <=> (R)-2-Hydroxyglutarate. 2-Oxoadipate + Oxygen <=> (R)-2-Hydroxyglutarate + CO2 (R13011, EC 1.13.11.93). Catalysed by 2-oxoadipate dioxygenase/decarboxylase: ACZ76_16545.
* Glycine <=> L-Serine. 5,10-Methylenetetrahydrofolate + Glycine + H2O <=> Tetrahydrofolate + L-Serine (R00945, EC 2.1.2.1). Catalysed by glycine hydroxymethyltransferase: ACZ76_03865.
* D-Glycerate <=> 2-Phospho-D-glycerate. D-Glycerate + ATP <=> 2-Phospho-D-glycerate + ADP (R08572, EC 2.7.1.165). Catalysed by glycerate 2-kinase: ACZ76_10960.
* 2-Phospho-D-glycerate <=> Phosphoenolpyruvate. 2-Phospho-D-glycerate <=> Phosphoenolpyruvate + H2O (R00658, EC 4.2.1.11). Catalysed by enolase 1/2/3: eno (ACZ76_12855).
* 5-Carboxy-2-pentenoyl-CoA <=> (3S)-3-Hydroxyadipyl-CoA. 5-Carboxy-2-pentenoyl-CoA + H2O <=> (3S)-3-Hydroxyadipyl-CoA (R06942, EC 4.2.1.17). Catalysed by 3-hydroxyacyl-CoA dehydrogenase / enoyl-CoA hydratase / 3-hydroxybutyryl-CoA epimerase: fadJ; 3-hydroxyacyl-CoA dehydrogenase / enoyl-CoA hydratase / 3-hydroxybutyryl-CoA epimerase / enoyl-CoA isomerase: fadB.
* (3S)-3-Hydroxyadipyl-CoA <=> 3-Oxoadipyl-CoA. (3S)-3-Hydroxyadipyl-CoA + NAD+ <=> 3-Oxoadipyl-CoA + NADH + H+ (R06941, EC 1.1.1.35). Catalysed by 3-hydroxyacyl-CoA dehydrogenase / enoyl-CoA hydratase / 3-hydroxybutyryl-CoA epimerase: fadJ; 3-hydroxyacyl-CoA dehydrogenase / enoyl-CoA hydratase / 3-hydroxybutyryl-CoA epimerase / enoyl-CoA isomerase: fadB.
* 3-Oxoadipyl-CoA <=> Succinyl-CoA. Succinyl-CoA + Acetyl-CoA <=> CoA + 3-Oxoadipyl-CoA (R00829, EC 2.3.1.16). Catalysed by acetyl-CoA acyltransferase: ACZ76_02785, fadA.
* Acetate <=> Acetyl-CoA. ATP + Acetate + CoA <=> AMP + Diphosphate + Acetyl-CoA (R00235, EC 6.2.1.1). Catalysed by acetyl-CoA synthetase: ACZ76_10630.
* CO2 <=> Formate. CO2 + Hydrogen <=> Formate (R12754, EC 1.17.98.5). Catalysed by formate dehydrogenase (hydrogenase) / hydrogen-dependent carbon dioxide reductase: ACZ76_02080.
* 10-Formyltetrahydrofolate <=> 5,10-Methenyltetrahydrofolate. 5,10-Methenyltetrahydrofolate + H2O <=> 10-Formyltetrahydrofolate + H+ (R01655, EC 3.5.4.9). Catalysed by methylenetetrahydrofolate dehydrogenase (NADP+) / methenyltetrahydrofolate cyclohydrolase: ACZ76_14405.
* 5,10-Methenyltetrahydrofolate <=> 5,10-Methylenetetrahydrofolate. 5,10-Methylenetetrahydrofolate + NADP+ <=> 5,10-Methenyltetrahydrofolate + NADPH (R01220, EC 1.5.1.5). Catalysed by methylenetetrahydrofolate dehydrogenase (NADP+) / methenyltetrahydrofolate cyclohydrolase: ACZ76_14405.
* 5,10-Methylenetetrahydrofolate <=> 5-Methyltetrahydrofolate. 5-Methyltetrahydrofolate + NAD+ <=> 5,10-Methylenetetrahydrofolate + NADH + H+ (R07168, EC 1.5.1.54). Catalysed by methylenetetrahydrofolate reductase (NADH): metF (ACZ76_09660).
* (2R)-3-Sulfolactate <=> 3-Sulfopyruvate. (2R)-3-Sulfolactate + NAD+ <=> 3-Sulfopyruvate + NADH + H+ (R07136, EC 1.1.1.37). Catalysed by malate dehydrogenase: ACZ76_11360.
* L-Aspartate <=> 4-Phospho-L-aspartate. ATP + L-Aspartate <=> ADP + 4-Phospho-L-aspartate (R00480, EC 2.7.2.4). Catalysed by aspartate kinase: ACZ76_07305; bifunctional aspartokinase / homoserine dehydrogenase 1: thrA (ACZ76_12150); bifunctional aspartokinase / homoserine dehydrogenase 2: metL (ACZ76_09665).
* 4-Phospho-L-aspartate <=> L-Aspartate 4-semialdehyde. L-Aspartate 4-semialdehyde + Orthophosphate + NADP+ <=> 4-Phospho-L-aspartate + NADPH + H+ (R02291, EC 1.2.1.11). Catalysed by aspartate-semialdehyde dehydrogenase: ACZ76_08260.
* Ascorbate <=> L-Ascorbate 6-phosphate. Protein N(pi)-phospho-L-histidine + Ascorbate <=> Protein histidine + L-Ascorbate 6-phosphate (R07671, EC 2.7.1.194). Catalysed by ascorbate PTS system EIIA or EIIAB component: cmtB (ACZ76_15435); ascorbate PTS system EIIB component: ACZ76_15430; ascorbate PTS system EIIC component: ACZ76_15425.
* 3-Oxopropanoate <=> Acetyl-CoA. 3-Oxopropanoate + CoA + NAD+ <=> Acetyl-CoA + CO2 + NADH + H+ (R00705, EC 1.2.1.18, 1.2.1.27). Catalysed by malonate-semialdehyde dehydrogenase (acetylating) / methylmalonate-semialdehyde dehydrogenase: ACZ76_08330.
* 3-Oxopropanoate <=> Acetyl-CoA. 3-Oxopropanoate + CoA + NADP+ <=> Acetyl-CoA + CO2 + NADPH + H+ (R00706, EC 1.2.1.18). Catalysed by malonate-semialdehyde dehydrogenase (acetylating) / methylmalonate-semialdehyde dehydrogenase: ACZ76_08330.
* D-Fructose 6-phosphate <=> D-Fructose 1,6-bisphosphate. ATP + D-Fructose 6-phosphate <=> ADP + D-Fructose 1,6-bisphosphate (R00756, EC 2.7.1.11). Catalysed by 6-phosphofructokinase 1: ACZ76_09630.
* 6-Phospho-D-gluconate <=> 2-Dehydro-3-deoxy-6-phospho-D-gluconate. 6-Phospho-D-gluconate <=> 2-Dehydro-3-deoxy-6-phospho-D-gluconate + H2O (R02036, EC 4.2.1.12). Catalysed by phosphogluconate dehydratase: ACZ76_15615.
* Oxaloacetate <=> Phosphoenolpyruvate. ATP + Oxaloacetate <=> ADP + Phosphoenolpyruvate + CO2 (R00341, EC 4.1.1.49). Catalysed by phosphoenolpyruvate carboxykinase (ATP): ACZ76_08095.
* (S)-Malate <=> Pyruvate + CO2. (S)-Malate + NADP+ <=> Pyruvate + CO2 + NADPH + H+ (R00216, EC 1.1.1.40). Catalysed by malate dehydrogenase (oxaloacetate-decarboxylating)(NADP+): ACZ76_03325.
* (Z)-But-2-ene-1,2,3-tricarboxylate <=> (2S,3R)-3-Hydroxybutane-1,2,3-tricarboxylate. (2S,3R)-3-Hydroxybutane-1,2,3-tricarboxylate <=> (Z)-But-2-ene-1,2,3-tricarboxylate + H2O (R04425, EC 4.2.1.99). Catalysed by aconitate hydratase 2 / 2-methylisocitrate dehydratase: ACZ76_12625.
* Ethylene glycol <=> Glycolaldehyde. Ethylene glycol + NAD+ <=> Glycolaldehyde + NADH + H+ (R01781, EC 1.1.1.77). Catalysed by lactaldehyde reductase: ACZ76_13245.
* (S)-Malate <=> Glyoxylate. (S)-Malate + CoA <=> Acetyl-CoA + H2O + Glyoxylate (R00472, EC 2.3.3.9). Catalysed by malate synthase: ACZ76_07340.
* Pyruvate <=> Acetyl-CoA. Pyruvate + CoA + NAD+ <=> Acetyl-CoA + CO2 + NADH + H+ (R00209, EC 1.2.1.104). Catalysed by pyruvate dehydrogenase E1 component: aceE (ACZ76_12595); dihydrolipoyl dehydrogenase: ACZ76_09805, ACZ76_12605; pyruvate dehydrogenase E2 component (dihydrolipoyllysine-residue acetyltransferase): aceF (ACZ76_12600).
* Pyruvate <=> Acetyl-CoA. Acetyl-CoA + Formate <=> CoA + Pyruvate (R00212, EC 2.3.1.54). Catalysed by formate C-acetyltransferase: ACZ76_16485.
* Succinate semialdehyde <=> Succinate. Succinate semialdehyde + NAD+ + H2O <=> Succinate + NADH + H+ (R00713, EC 1.2.1.16). Catalysed by succinate-semialdehyde dehydrogenase / glutarate-semialdehyde dehydrogenase: gabD.
* Succinate semialdehyde <=> Succinate. Succinate semialdehyde + NADP+ + H2O <=> Succinate + NADPH + H+ (R00714, EC 1.2.1.16, 1.2.1.79). Catalysed by succinate-semialdehyde dehydrogenase / glutarate-semialdehyde dehydrogenase: gabD.
* L-Glutamate <=> L-Glutamine. 2 L-Glutamate + NADP+ <=> L-Glutamine + 2-Oxoglutarate + NADPH + H+ (R00114, EC 1.4.1.13). Catalysed by glutamate synthase (NADPH) large chain: gltB; glutamate synthase (NADPH) small chain: ACZ76_06560.
* 2-Oxoglutarate <=> Succinyl-CoA. 2-Oxoglutarate + CoA + NAD+ <=> Succinyl-CoA + CO2 + NADH + H+ (R08549, EC 1.2.1.105). Catalysed by 2-oxoglutarate dehydrogenase E1 component: ACZ76_15240; dihydrolipoyl dehydrogenase: ACZ76_09805, ACZ76_12605; 2-oxoglutarate dehydrogenase E2 component (dihydrolipoamide succinyltransferase): ACZ76_15245.
* L-Glutamate <=> L-Glutamyl-tRNA(Glu). tRNA(Glu) + L-Glutamate + ATP <=> L-Glutamyl-tRNA(Glu) + Diphosphate + AMP (R05578, EC 6.1.1.17). Catalysed by glutamyl-tRNA synthetase: gltX (ACZ76_03105).
* (S)-4-Amino-5-oxopentanoate <=> 5-Aminolevulinate. 5-Aminolevulinate <=> (S)-4-Amino-5-oxopentanoate (R02272, EC 5.4.3.8). Catalysed by glutamate-1-semialdehyde 2,1-aminomutase: ACZ76_12785.
* 5-Aminolevulinate <=> Porphobilinogen. 2 5-Aminolevulinate <=> Porphobilinogen + 2 H2O (R00036, EC 4.2.1.24). Catalysed by porphobilinogen synthase: ACZ76_10545.
* Porphobilinogen <=> Hydroxymethylbilane. 4 Porphobilinogen + H2O <=> Hydroxymethylbilane + 4 Ammonia (R00084, EC 2.5.1.61). Catalysed by hydroxymethylbilane synthase: hemC (ACZ76_10160).
* Hydroxymethylbilane <=> Uroporphyrinogen III. Hydroxymethylbilane <=> Uroporphyrinogen III + H2O (R03165, EC 4.2.1.75). Catalysed by uroporphyrinogen-III synthase: hemD (ACZ76_10155).
* Uroporphyrinogen III <=> Precorrin 2. 2 S-Adenosyl-L-methionine + Uroporphyrinogen III <=> 2 S-Adenosyl-L-homocysteine + Precorrin 2 (R03194, EC 2.1.1.107). Catalysed by uroporphyrin-III C-methyltransferase / precorrin-2 dehydrogenase / sirohydrochlorin ferrochelatase: cysG (ACZ76_08000), ACZ76_12905; uroporphyrin-III C-methyltransferase: ACZ76_01755; uroporphyrin-III C-methyltransferase: ACZ76_10150.
